One subsystem of Male whole body metabolic reconstruction, Harvetta. (Digital-Metabolic-Twin-Centre/gpuGEM), a genome-scale metabolic model of Homo sapiens: 280 reactions and 100 genes (part 18 of 58).

(continued) and NSF and ATP5MC1 and ATP5PD and ATP5PF and ATP5MF and ATP5ME and ATP5PB) or (ATP5MG and NSF and ATP5MC1 and ATP5MF and ATP5PD and ATP5PF and ATP5ME and ATP5PB) or (ATP5MG and NSF and ATP5PD and ATP5PF and ATP5MC2 and ATP5PB and ATP5MF and ATP5ME) or (NSF and ATP5MF and ATP5PB and ATP5PD and ATP5PF and ATP5ME and ATP5MC3 and ATP5MG) or (ATP5MG and ATP5MC2 and NSF and ATP5PD and ATP5MF and ATP5PB and ATP5PF and ATP5ME) or (NSF and ATP5MF and ATP5PB and ATP5PD and ATP5ME and ATP5MC3 and ATP5MG and ATP5PF) or (ATP5MC2 and NSF and ATP5PB and ATP5PD and ATP5ME and ATP5MG and ATP5MF and ATP5PF) or (ATP5MC3 and NSF and ATP5MF and ATP5PB and ATP5PD and ATP5ME and ATP5MG and ATP5PF) or (NSF and ATP5PD and ATP5PF and ATP5ME and ATP5MC3 and ATP5PB and ATP5MG and ATP5MF) or (NSF and ATP5PB and ATP5PF and ATP5PD and ATP5ME and ATP5MC3 and ATP5MG and ATP5MF) or (ATP5MG and NSF and ATP5PD and ATP5MF and ATP5PB and ATP5PF and ATP5MC1 and ATP5ME) or (NSF and ATP5MF and ATP5PB and ATP5PD and ATP5MC1 and ATP5ME and ATP5MG and ATP5PF) or (NSF and ATP5MF and ATP5PB and ATP5PD and ATP5ME and ATP5MG and ATP5PF and ATP5MC3) or (ATP5MG and NSF and ATP5PD and ATP5PF and ATP5MC2 and ATP5MF and ATP5ME and ATP5PB) or (ATP5MG and NSF and ATP5MC1 and ATP5MF and ATP5PB and ATP5PD and ATP5PF and ATP5ME) or (ATP5MG and ATP5MC2 and NSF and ATP5PD and ATP5PF and ATP5MF and ATP5ME and ATP5PB) or (NSF and ATP5PB and ATP5PD and ATP5PF and ATP5ME and ATP5MG and ATP5MC2 and ATP5MF) or (ATP5MG and NSF and ATP5PD and ATP5MF and ATP5PF and ATP5MC2 and ATP5PB and ATP5ME) or (ATP5MC3 and NSF and ATP5PD and ATP5ME and ATP5PB and ATP5MG and ATP5MF and ATP5PF) or (ATP5MG and ATP5MC2 and NSF and ATP5PD and ATP5MF and ATP5PF and ATP5PB and ATP5ME) or (NSF and ATP5PB and ATP5PD and ATP5ME and ATP5MG and ATP5MF and ATP5MC3 and ATP5PF) or (ATP5MC2 and NSF and ATP5PB and ATP5PD and ATP5PF and ATP5ME and ATP5MG and ATP5MF) or (ATP5MG and NSF and ATP5PD and ATP5MF and ATP5PF and ATP5MC3 and ATP5ME and ATP5PB) or (NSF and ATP5PB and ATP5PD and ATP5ME and ATP5MG and ATP5PF and ATP5MC3 and ATP5MF) or (ATP5MG and NSF and ATP5PD and ATP5MF and ATP5PB and ATP5PF and ATP5ME and ATP5MC3) or (ATP5MG and NSF and ATP5PD and ATP5MF and ATP5PB and ATP5PF and ATP5ME and ATP5MC3) or (ATP5MC3 and NSF and ATP5PB and ATP5PD and ATP5ME and ATP5MG and ATP5PF and ATP5MF) or (ATP5MC3 and ATP5MG and NSF and ATP5PD and ATP5MF and ATP5PB and ATP5PF and ATP5ME) or (NSF and ATP5PB and ATP5PD and ATP5MC1 and ATP5ME and ATP5MG and ATP5MF and ATP5PF) or (ATP5MG and NSF and ATP5PD and ATP5MF and ATP5MC3 and ATP5PF and ATP5ME and ATP5PB) or (NSF and ATP5PD and ATP5PF and ATP5ME and ATP5MC3 and ATP5PB and ATP5MG and ATP5MF) or (ATP5MG and NSF and ATP5PD and ATP5MF and ATP5PB and ATP5MC3 and ATP5PF and ATP5ME) or (ATP5MG and NSF and ATP5PD and ATP5PF and ATP5MF and ATP5ME and ATP5MC3 and ATP5PB) or (NSF and ATP5PB and ATP5PD and ATP5ME and ATP5MC3 and ATP5MG and ATP5MF and ATP5PF) or (ATP5MG and ATP5MC2 and NSF and ATP5PD and ATP5PB and ATP5PF and ATP5MF and ATP5ME) or (NSF and ATP5PF and ATP5PB and ATP5PD and ATP5MC1 and ATP5ME and ATP5MG and ATP5MF) or (ATP5MC3 and NSF and ATP5PD and ATP5PF and ATP5ME and ATP5PB and ATP5MG and ATP5MF) or (ATP5MG and ATP5MC2 and NSF and ATP5PD and ATP5MF and ATP5PF and ATP5ME and ATP5PB) or (ATP5MG and NSF and ATP5PD and ATP5PB and ATP5MF and ATP5MC3 and ATP5PF and ATP5ME) or (ATP5MG and NSF and ATP5PD and ATP5MF and ATP5PB and ATP5PF and ATP5MC3 and ATP5ME) or (NSF and ATP5PB and ATP5PD and ATP5PF and ATP5ME and ATP5MG and ATP5MC2 and ATP5MF) or (ATP5MG and NSF and ATP5PD and ATP5PB and ATP5MF and ATP5MC2 and ATP5PF and ATP5ME) or (ATP5MC3 and ATP5MG and NSF and ATP5PD and ATP5MF and ATP5PF and ATP5ME and ATP5PB) or (NSF and ATP5MF and ATP5PD and ATP5ME and ATP5PB and ATP5MG and ATP5MC2 and ATP5PF) or (NSF and ATP5PB and ATP5PD and ATP5PF and ATP5MC1 and ATP5ME and ATP5MG and ATP5MF) or (ATP5MC2 and NSF and ATP5MF and ATP5PB and ATP5PD and ATP5ME and ATP5MG and ATP5PF) or (ATP5MC3 and ATP5MG and NSF and ATP5PD and ATP5PB and ATP5PF and ATP5MF and ATP5ME) or (ATP5MC3 and ATP5MG and NSF and ATP5PD and ATP5MF and ATP5PF and ATP5ME and ATP5PB) or (ATP5MG and NSF and ATP5PD and ATP5PB and ATP5MF and ATP5MC1 and ATP5PF and ATP5ME) or (ATP5MG and NSF and ATP5PD and ATP5MF and ATP5MC2 and ATP5PB and ATP5PF and ATP5ME) or (ATP5MG and NSF and ATP5MC1 and ATP5PD and ATP5PB and ATP5MF and ATP5PF and ATP5ME) or (ATP5MC3 and ATP5MG and NSF and ATP5PD and ATP5MF and ATP5PB and ATP5PF and ATP5ME) or (ATP5MG and NSF and ATP5MC1 and ATP5PD and ATP5MF and ATP5PB and ATP5PF and ATP5ME) or (ATP5MG and NSF and ATP5PD and ATP5MF and ATP5PB and ATP5PF and ATP5MC1 and ATP5ME) or (ATP5MG and NSF and ATP5PD and ATP5MF and ATP5PF and ATP5ME and ATP5MC3 and ATP5PB) or (ATP5MC2 and NSF and ATP5PB and ATP5PD and ATP5PF and ATP5ME and ATP5MG and ATP5MF) or (ATP5MG and NSF and ATP5MC1 and ATP5PD and ATP5PB and ATP5MF and ATP5PF and ATP5ME) or (NSF and ATP5MF and ATP5PB and ATP5PD and ATP5ME and ATP5MC3 and ATP5MG and ATP5PF) or (NSF and ATP5PB and ATP5PD and ATP5ME and ATP5MC3 and ATP5MG and ATP5PF and ATP5MF) or (ATP5MG and NSF and ATP5MC1 and ATP5PB and ATP5PD and ATP5PF and ATP5MF and ATP5ME) or (ATP5MC3 and ATP5MG and NSF and ATP5PD and ATP5PB and ATP5PF and ATP5MF and ATP5ME) or (ATP5MG and NSF and ATP5PD and ATP5MF and ATP5PF and ATP5MC1 and ATP5ME and ATP5PB) or (ATP5MG and NSF and ATP5MC1 and ATP5PB and ATP5MF and ATP5PD and ATP5PF and ATP5ME) or (ATP5MC3 and NSF and ATP5MF and ATP5PD and ATP5PF and ATP5ME and ATP5PB and ATP5MG) or (ATP5MG and NSF and ATP5PD and ATP5PB and ATP5PF and ATP5MF and ATP5MC3 and ATP5ME) or (ATP5MG and NSF and ATP5PD and ATP5MF and ATP5PF and ATP5MC1 and ATP5ME and ATP5PB) or (ATP5MG and NSF and ATP5PD and ATP5PB and ATP5MF and ATP5PF and ATP5ME and ATP5MC3) or (ATP5MG and NSF and ATP5PD and ATP5MF and ATP5MC2 and ATP5PF and ATP5ME and ATP5PB) or (NSF and ATP5PB and ATP5PD and ATP5ME and ATP5MG and ATP5MC2 and ATP5MF and ATP5PF) or (NSF and ATP5MF and ATP5PB and ATP5PD and ATP5PF and ATP5ME and ATP5MG and ATP5MC3) or (ATP5MG and NSF and ATP5PD and ATP5PB and ATP5MF and ATP5MC2 and ATP5PF and ATP5ME) or (ATP5MC2 and NSF and ATP5MF and ATP5PB and ATP5PD and ATP5PF and ATP5ME and ATP5MG) or (NSF and ATP5MF and ATP5PB and ATP5PD and ATP5MC1 and ATP5ME and ATP5MG and ATP5PF) or (NSF and ATP5MF and ATP5PF and ATP5PD and ATP5ME and ATP5PB and ATP5MG and ATP5MC2) or (ATP5MG and NSF and ATP5MC1 and ATP5PD and ATP5MF and ATP5PF and ATP5ME and ATP5PB) or (ATP5MG and NSF and ATP5MC1 and ATP5PD and ATP5PF and ATP5MF and ATP5ME and ATP5PB) or (ATP5MG and NSF and ATP5PD and ATP5PF and ATP5MF and ATP5MC1 and ATP5ME and ATP5PB) or (ATP5MG and NSF and ATP5PD and ATP5MF and ATP5MC1 and ATP5PF and ATP5ME and ATP5PB) or (ATP5MG and NSF and ATP5MC1 and ATP5PD and ATP5PF and ATP5MF and ATP5ME and ATP5PB) or (ATP5MC2 and NSF and ATP5PD and ATP5ME and ATP5PB and ATP5MG and ATP5PF and ATP5MF) or (ATP5MG and NSF and ATP5PD and ATP5MF and ATP5PB and ATP5MC1 and ATP5PF and ATP5ME) or (NSF and ATP5PD and ATP5ME and ATP5MC3 and ATP5PB and ATP5MG and ATP5MF and ATP5PF) or (ATP5MG and NSF and ATP5PD and ATP5MF and ATP5PB and ATP5PF and ATP5MC3 and ATP5ME) or (ATP5MG and ATP5MC2 and NSF and ATP5PD and ATP5PB and ATP5MF and ATP5PF and ATP5ME) or (ATP5MG and NSF and ATP5PD and ATP5PB and ATP5MF and ATP5PF and ATP5MC3 and ATP5ME) or (ATP5MG and NSF and ATP5PD and ATP5PF and ATP5MF and ATP5MC3 and ATP5ME and ATP5PB) or (ATP5MG and ATP5MC2 and NSF and ATP5PD and ATP5MF and ATP5PB and ATP5PF and ATP5ME) or (ATP5MC3 and NSF and ATP5MF and ATP5PB and ATP5PD and ATP5PF and ATP5ME and ATP5MG) or (ATP5MG and NSF and ATP5PD and ATP5PB and ATP5PF and ATP5MF and ATP5ME and ATP5MC3) or (ATP5MC3 and NSF and ATP5PB and ATP5PD and ATP5ME and ATP5MG and ATP5MF and ATP5PF) or (ATP5MC3 and ATP5MG and NSF and ATP5PD and ATP5MF and ATP5PB and ATP5PF and ATP5ME) or (ATP5MC2 and NSF and ATP5PD and ATP5ME and ATP5PB and ATP5MG and ATP5MF and ATP5PF) or (NSF and ATP5PB and ATP5PD and ATP5MC1 and ATP5ME and ATP5MG and ATP5PF and ATP5MF) or (NSF and ATP5MF and ATP5PD and ATP5ME and ATP5MC3 and ATP5PB and ATP5MG and ATP5PF) or (ATP5MG and NSF and ATP5PD and ATP5MC2 and ATP5MF and ATP5PF and ATP5ME and ATP5PB) or (NSF and ATP5PF and ATP5PB and ATP5PD and ATP5ME and ATP5MG and ATP5MC3 and ATP5MF) or (ATP5MG and NSF and ATP5PD and ATP5PB and ATP5PF and ATP5MC2 and ATP5MF and ATP5ME) or (ATP5MC3 and ATP5MG and NSF and ATP5PD and ATP5MF and ATP5PF and ATP5ME and ATP5PB) or (ATP5MG and NSF and ATP5MC1 and ATP5MF and ATP5PB and ATP5PD and ATP5PF and ATP5ME) or (ATP5MC3 and ATP5MG and NSF and ATP5PD and ATP5MF and ATP5PF and ATP5ME and ATP5PB) or (ATP5MC3 and NSF and ATP5MF and ATP5PD and ATP5ME and ATP5PB and ATP5MG and ATP5PF) or (ATP5MG and ATP5MC2 and NSF and ATP5PD and ATP5PB and ATP5MF and ATP5PF and ATP5ME) or (NSF and ATP5MF and ATP5PD and ATP5ME and ATP5MC3 and ATP5PB and ATP5MG and ATP5PF) or (NSF and ATP5MF and ATP5PD and ATP5MC1 and ATP5ME and ATP5PB and ATP5MG and ATP5PF) or (NSF and ATP5MF and ATP5PD and ATP5MC1 and ATP5ME and ATP5PB and ATP5MG and ATP5PF) or (NSF and ATP5PB and ATP5PD and ATP5ME and ATP5MG and ATP5MF and ATP5MC3 and ATP5PF) or (ATP5MG and NSF and ATP5PD and ATP5MF and ATP5PF and ATP5PB and ATP5ME and ATP5MC3) or (ATP5MG and NSF and ATP5PD and ATP5MF and ATP5PB and ATP5PF and ATP5ME and ATP5MC3) or (ATP5MG and NSF and ATP5PD and ATP5PB and ATP5MF and ATP5PF and ATP5ME and ATP5MC3) or (NSF and ATP5PB and ATP5PD and ATP5MC1 and ATP5ME and ATP5MG and ATP5MF and ATP5PF) or (ATP5MG and NSF and ATP5MC1 and ATP5PD and ATP5PB and ATP5PF and ATP5MF and ATP5ME) or (ATP5MC2 and NSF and ATP5MF and ATP5PD and ATP5ME and ATP5PB and ATP5MG and ATP5PF) or (NSF and ATP5PB and ATP5PD and ATP5ME and ATP5MC3 and ATP5MG and ATP5MF and ATP5PF) or (ATP5MG and NSF and ATP5PD and ATP5PF and ATP5MF and ATP5PB and ATP5MC1 and ATP5ME) or (NSF and ATP5PB and ATP5PD and ATP5PF and ATP5ME and ATP5MC3 and ATP5MG and ATP5MF) or (NSF and ATP5PD and ATP5ME and ATP5PB and ATP5MG and ATP5MC2 and ATP5MF and ATP5PF) or (NSF and ATP5MF and ATP5PB and ATP5PD and ATP5ME and ATP5MG and ATP5PF and ATP5MC3) or (ATP5MG and ATP5MC2 and NSF and ATP5PD and ATP5MF and ATP5PF and ATP5ME and ATP5PB) or (ATP5MG and NSF and ATP5PD and ATP5PF and ATP5MF and ATP5MC2 and ATP5ME and ATP5PB) or (NSF and ATP5PB and ATP5PD and ATP5MC1 and ATP5ME and ATP5MG and ATP5MF and ATP5PF) or (NSF and ATP5MF and ATP5PB and ATP5PD and ATP5PF and ATP5ME and ATP5MG and ATP5MC2) or (ATP5MG and NSF and ATP5PD and ATP5MF and ATP5PB and ATP5MC3 and ATP5PF and ATP5ME) or (ATP5MC3 and NSF and ATP5PD and ATP5PF and ATP5ME and ATP5PB and ATP5MG and ATP5MF) or (NSF and ATP5MF and ATP5PB and ATP5PD and ATP5PF and ATP5ME and ATP5MC3 and ATP5MG) or (NSF and ATP5MF and ATP5PD and ATP5ME and ATP5PB and ATP5MG and ATP5MC2 and ATP5PF) or (ATP5MG and NSF and ATP5MC1 and ATP5MF and ATP5PD and ATP5PF and ATP5ME and ATP5PB) or (ATP5MG and ATP5MC2 and NSF and ATP5PD and ATP5MF and ATP5PB and ATP5PF and ATP5ME) or (ATP5MG and NSF and ATP5PD and ATP5PB and ATP5MF and ATP5MC3 and ATP5PF and ATP5ME) or (ATP5MG and ATP5MC2 and NSF and ATP5PD and ATP5PB and ATP5PF and ATP5MF and ATP5ME) or (ATP5MC3 and NSF and ATP5PB and ATP5PD and ATP5ME and ATP5MG and ATP5MF and ATP5PF) or (ATP5MG and NSF and ATP5MC1 and ATP5PD and ATP5PB and ATP5MF and ATP5PF and ATP5ME) or (ATP5MG and NSF and ATP5MC1 and ATP5PD and ATP5MF and ATP5PB and ATP5PF and ATP5ME) or (ATP5MG and NSF and ATP5MC1 and ATP5PB and ATP5MF and ATP5PD and ATP5PF and ATP5ME) or (ATP5MG and NSF and ATP5PD and ATP5PB and ATP5MC2 and ATP5PF and ATP5MF and ATP5ME) or (NSF and ATP5PB and ATP5PF and ATP5PD and ATP5ME and ATP5MG and ATP5MC2 and ATP5MF) or (ATP5MC3 and ATP5MG and NSF and ATP5PD and ATP5MF and ATP5PF and ATP5ME and ATP5PB) or (ATP5MC3 and ATP5MG and NSF and ATP5PD and ATP5PB and ATP5MF and ATP5PF and ATP5ME) or (ATP5MG and NSF and ATP5PD and ATP5PF and ATP5PB and ATP5MF and ATP5ME and ATP5MC3) or (ATP5MC2 and NSF and ATP5PF and ATP5PB and ATP5PD and ATP5ME and ATP5MG and ATP5MF) or (NSF and ATP5MF and ATP5PD and ATP5MC1 and ATP5ME and ATP5PB and ATP5MG and ATP5PF) or (ATP5MG and NSF and ATP5MC1 and ATP5MF and ATP5PF and ATP5PB and ATP5PD and ATP5ME) or (NSF and ATP5PF and ATP5PB and ATP5PD and ATP5ME and ATP5MG and ATP5MC2 and ATP5MF) or (ATP5MG and NSF and ATP5MC1 and ATP5PD and ATP5MF and ATP5PF and ATP5ME and ATP5PB) or (ATP5MG and NSF and ATP5PD and ATP5PF and ATP5PB and ATP5MF and ATP5MC1 and ATP5ME) or (ATP5MG and NSF and ATP5MC1 and ATP5PD and ATP5MF and ATP5PB and ATP5PF and ATP5ME) or (ATP5MC3 and ATP5MG and NSF and ATP5PD and ATP5MF and ATP5PF and ATP5ME and ATP5PB) or (ATP5MC3 and ATP5MG and NSF and ATP5PD and ATP5PB and ATP5MF and ATP5PF and ATP5ME)or (ATP5MG and NSF and ATP5PD and ATP5PF and ATP5MF and ATP5MC3 and ATP5ME and ATP5PB) or (NSF and ATP5PB and ATP5PD and ATP5ME and ATP5MC3 and ATP5MG and ATP5MF and ATP5PF) or (ATP5MG and NSF and ATP5PD and ATP5MF and ATP5MC2 and ATP5PF and ATP5ME and ATP5PB) or (ATP5MG and NSF and ATP5MC1 and ATP5PD and ATP5MF and ATP5PB and ATP5PF and ATP5ME) or (ATP5MG and NSF and ATP5MC1 and ATP5PB and ATP5PD and ATP5MF and ATP5PF and ATP5ME) or (ATP5MG and NSF and ATP5PD and ATP5MF and ATP5PF and ATP5ME and ATP5MC3 and ATP5PB) or (ATP5MC3 and ATP5MG and NSF and ATP5PD and ATP5MF and ATP5PF and ATP5ME and ATP5PB) or (ATP5MC2 and NSF and ATP5MF and ATP5PB and ATP5PD and ATP5ME and ATP5MG and ATP5PF) or (NSF and ATP5PD and ATP5ME and ATP5PB and ATP5MG and ATP5MC2 and ATP5PF and ATP5MF) or (ATP5MG and NSF and ATP5PD and ATP5MF and ATP5PF and ATP5MC1 and ATP5ME and ATP5PB) or (ATP5MG and NSF and ATP5MC1 and ATP5PD and ATP5MF and ATP5PF and ATP5ME and ATP5PB) or (ATP5MG and NSF and ATP5PD and ATP5MF and ATP5PF and ATP5ME and ATP5MC3 and ATP5PB) or (ATP5MG and NSF and ATP5PD and ATP5MC2 and ATP5PB and ATP5MF and ATP5PF and ATP5ME) or (ATP5MC3 and NSF and ATP5PB and ATP5PF and ATP5PD and ATP5ME and ATP5MG and ATP5MF) or (ATP5MG and NSF and ATP5MC1 and ATP5PD and ATP5MF and ATP5PF and ATP5ME and ATP5PB) or (ATP5MC3 and NSF and ATP5PB and ATP5PD and ATP5PF and ATP5ME and ATP5MG and ATP5MF) or (ATP5MC2 and NSF and ATP5PD and ATP5ME and ATP5PB and ATP5MG and ATP5PF and ATP5MF) or (ATP5MG and NSF and ATP5PD and ATP5MF and ATP5PB and ATP5PF and ATP5ME and ATP5MC3) or (ATP5MG and NSF and ATP5PD and ATP5MF and ATP5MC2 and ATP5PF and ATP5ME and ATP5PB) or (ATP5MG and ATP5MC2 and NSF and ATP5PD and ATP5MF and ATP5PF and ATP5ME and ATP5PB) or (ATP5MG and NSF and ATP5PD and ATP5MF and ATP5PB and ATP5PF and ATP5MC1 and ATP5ME) or (NSF and ATP5PB and ATP5PD and ATP5PF and ATP5ME and ATP5MG and ATP5MF and ATP5MC3) or (ATP5MG and NSF and ATP5PD and ATP5PB and ATP5MF and ATP5PF and ATP5ME and ATP5MC3) or (ATP5MC2 and NSF and ATP5PF and ATP5PD and ATP5ME and ATP5PB and ATP5MG and ATP5MF) or (NSF and ATP5PB and ATP5PD and ATP5ME and ATP5MC3 and ATP5MG and ATP5PF and ATP5MF) or (ATP5MG and ATP5MC2 and NSF and ATP5PD and ATP5PB and ATP5MF and ATP5PF and ATP5ME) or (ATP5MG and ATP5MC2 and NSF and ATP5PD and ATP5MF and ATP5PB and ATP5PF and ATP5ME) or (ATP5MG and NSF and ATP5PD and ATP5PF and ATP5MF and ATP5MC1 and ATP5ME and ATP5PB) or (ATP5MG and NSF and ATP5MC1 and ATP5PD and ATP5MF and ATP5PF and ATP5ME and ATP5PB) or (ATP5MG and NSF and ATP5MC1 and ATP5MF and ATP5PB and ATP5PD and ATP5PF and ATP5ME) or (NSF and ATP5PB and ATP5PD and ATP5ME and ATP5MG and ATP5PF and ATP5MC3 and ATP5MF) or (ATP5MG and NSF and ATP5MC1 and ATP5PD and ATP5MF and ATP5PB and ATP5PF and ATP5ME) or (NSF and ATP5PD and ATP5ME and ATP5PB and ATP5MG and ATP5MC2 and ATP5PF and ATP5MF) or (ATP5MC3 and ATP5MG and NSF and ATP5PD and ATP5PF and ATP5PB and ATP5MF and ATP5ME) or (ATP5MG and NSF and ATP5MC1 and ATP5PB and ATP5MF and ATP5PD and ATP5PF and ATP5ME) or (NSF and ATP5PB and ATP5PD and ATP5PF and ATP5ME and ATP5MC3 and ATP5MG and ATP5MF) or (NSF and ATP5PF and ATP5PB and ATP5PD and ATP5MC1 and ATP5ME and ATP5MG and ATP5MF) or (ATP5MG and NSF and ATP5PD and ATP5MF and ATP5PB and ATP5PF and ATP5MC2 and ATP5ME) or (ATP5MG and NSF and ATP5PD and ATP5PF and ATP5MF and ATP5PB and ATP5MC3 and ATP5ME) or (ATP5MG and NSF and ATP5PD and ATP5MF and ATP5PB and ATP5PF and ATP5MC3 and ATP5ME) or (NSF and ATP5PD and ATP5PF and ATP5ME and ATP5PB and ATP5MG and ATP5MF and ATP5MC3) or (NSF and ATP5MF and ATP5PD and ATP5ME and ATP5PB and ATP5MG and ATP5MC2 and ATP5PF) or (NSF and ATP5MF and ATP5PF and ATP5PB and ATP5PD and ATP5ME and ATP5MG and ATP5MC3) or (NSF and ATP5PB and ATP5PD and ATP5ME and ATP5MG and ATP5MC2 and ATP5PF and ATP5MF) or (ATP5MC2 and NSF and ATP5MF and ATP5PB and ATP5PD and ATP5ME and ATP5MG and ATP5PF) or (ATP5MC3 and NSF and ATP5PB and ATP5PF and ATP5PD and ATP5ME and ATP5MG and ATP5MF) or (NSF and ATP5PB and ATP5PD and ATP5MC1 and ATP5ME and ATP5MG and ATP5MF and ATP5PF) or (ATP5MG and NSF and ATP5PD and ATP5PB and ATP5PF and ATP5MF and ATP5MC1 and ATP5ME) or (NSF and ATP5PB and ATP5PD and ATP5ME and ATP5MG and ATP5MC2 and ATP5MF and ATP5PF) or (NSF and ATP5MF and ATP5PB and ATP5PD and ATP5MC1 and ATP5ME and ATP5MG and ATP5PF) or (ATP5MG and NSF and ATP5PD and ATP5MF and ATP5PF and ATP5MC3 and ATP5ME and ATP5PB) or (NSF and ATP5PD and ATP5ME and ATP5PB and ATP5MG and ATP5MC2 and ATP5MF and ATP5PF) or (ATP5MG and NSF and ATP5PD and ATP5PB and ATP5PF and ATP5MF and ATP5MC1 and ATP5ME) or (ATP5MG and NSF and ATP5MC1 and ATP5MF and ATP5PB and ATP5PD and ATP5PF and ATP5ME) or (NSF and ATP5MF and ATP5PB and ATP5PD and ATP5ME and ATP5MG and ATP5PF and ATP5MC3) or (NSF and ATP5PB and ATP5PD and ATP5MC1 and ATP5ME and ATP5MG and ATP5MF and ATP5PF) or (ATP5MG and NSF and ATP5MC1 and ATP5MF and ATP5PF and ATP5PD and ATP5ME and ATP5PB) or (ATP5MG and NSF and ATP5PD and ATP5PB and ATP5MC2 and ATP5MF and ATP5PF and ATP5ME) or (NSF and ATP5PB and ATP5PD and ATP5PF and ATP5ME and ATP5MG and ATP5MF and ATP5MC3) or (ATP5MC2 and NSF and ATP5PF and ATP5PD and ATP5ME and ATP5PB and ATP5MG and ATP5MF) or (ATP5MG and NSF and ATP5MC1 and ATP5MF and ATP5PB and ATP5PD and ATP5PF and ATP5ME) or (NSF and ATP5PB and ATP5PD and ATP5ME and ATP5MC3 and ATP5MG and ATP5MF and ATP5PF) or (NSF and ATP5PB and ATP5PD and ATP5MC1 and ATP5ME and ATP5MG and ATP5PF and ATP5MF) or (ATP5MG and NSF and ATP5PD and ATP5MF and ATP5PF and ATP5ME and ATP5MC3 and ATP5PB) or (ATP5MG and NSF and ATP5PD and ATP5MC2 and ATP5MF and ATP5PF and ATP5ME and ATP5PB) or (ATP5MG and NSF and ATP5MC1 and ATP5PD and ATP5MF and ATP5PF and ATP5ME and ATP5PB) or (NSF and ATP5PB and ATP5PD and ATP5ME and ATP5MG and ATP5MC2 and ATP5MF and ATP5PF) or (NSF and ATP5MF and ATP5PF and ATP5PD and ATP5ME and ATP5MC3 and ATP5PB and ATP5MG) or (ATP5MC3 and NSF and ATP5PF and ATP5PB and ATP5PD and ATP5ME and ATP5MG and ATP5MF) or (NSF and ATP5PB and ATP5PD and ATP5ME and ATP5MG and ATP5PF and ATP5MC3 and ATP5MF) or (ATP5MC3 and NSF and ATP5PD and ATP5ME and ATP5PB and ATP5MG and ATP5PF and ATP5MF) or (ATP5MG and NSF and ATP5MC1 and ATP5PD and ATP5MF and ATP5PB and ATP5PF and ATP5ME) or (ATP5MG and ATP5MC2 and NSF and ATP5PD and ATP5PB and ATP5MF and ATP5PF and ATP5ME) or (ATP5MG and ATP5MC2 and NSF and ATP5PD and ATP5MF and ATP5PF and ATP5ME and ATP5PB) or (ATP5MC2 and NSF and ATP5PB and ATP5PD and ATP5ME and ATP5MG and ATP5PF and ATP5MF) or (NSF and ATP5MF and ATP5PF and ATP5PD and ATP5MC1 and ATP5ME and ATP5PB and ATP5MG) or (ATP5MG and NSF and ATP5PD and ATP5MF and ATP5PF and ATP5MC3 and ATP5ME and ATP5PB) or (ATP5MG and ATP5MC2 and NSF and ATP5PD and ATP5MF and ATP5PB and ATP5PF and ATP5ME) or (ATP5MG and ATP5MC2 and NSF and ATP5PD and ATP5PB and ATP5PF and ATP5MF and ATP5ME) or (ATP5MC3 and ATP5MG and NSF and ATP5PD and ATP5PB and ATP5MF and ATP5PF and ATP5ME) or (ATP5MC3 and NSF and ATP5MF and ATP5PB and ATP5PD and ATP5ME and ATP5MG and ATP5PF) or (NSF and ATP5PB and ATP5PD and ATP5ME and ATP5MC3 and ATP5MG and ATP5PF and ATP5MF) or (NSF and ATP5PF and ATP5PD and ATP5ME and ATP5PB and ATP5MG and ATP5MC3 and ATP5MF) or (ATP5MC2 and NSF and ATP5PD and ATP5PF and ATP5ME and ATP5PB and ATP5MG and ATP5MF) or (ATP5MG and NSF and ATP5PD and ATP5MF and ATP5PB and ATP5PF and ATP5MC3 and ATP5ME) or (NSF and ATP5MF and ATP5PB and ATP5PF and ATP5PD and ATP5ME and ATP5MG and ATP5MC3) or (NSF and ATP5PD and ATP5ME and ATP5PB and ATP5MG and ATP5PF and ATP5MC3 and ATP5MF) or (ATP5MG and NSF and ATP5PD and ATP5MF and ATP5PB and ATP5MC1 and ATP5PF and ATP5ME) or (ATP5MC2 and NSF and ATP5MF and ATP5PB and ATP5PD and ATP5ME and ATP5MG and ATP5PF) or (ATP5MG and NSF and ATP5PD and ATP5PB and ATP5MF and ATP5PF and ATP5ME and ATP5MC3) or (NSF and ATP5MF and ATP5PB and ATP5PD and ATP5ME and ATP5MG and ATP5MC2 and ATP5PF) or (NSF and ATP5PB and ATP5PD and ATP5ME and ATP5MG and ATP5MC3 and ATP5MF and ATP5PF) or (ATP5MG and NSF and ATP5PD and ATP5MF and ATP5MC2 and ATP5PB and ATP5PF and ATP5ME) or (ATP5MG and NSF and ATP5PD and ATP5PF and ATP5MF and ATP5MC1 and ATP5ME and ATP5PB) or (ATP5MG and NSF and ATP5MC1 and ATP5PD and ATP5PF and ATP5MF and ATP5PB and ATP5ME) or (NSF and ATP5MF and ATP5PD and ATP5PF and ATP5ME and ATP5MC3 and ATP5PB and ATP5MG) or (ATP5MG and NSF and ATP5MC1 and ATP5PD and ATP5MF and ATP5PB and ATP5PF and ATP5ME) or (ATP5MG and NSF and ATP5PD and ATP5MF and ATP5PB and ATP5PF and ATP5ME and ATP5MC3) or (NSF and ATP5PD and ATP5PF and ATP5ME and ATP5PB and ATP5MG and ATP5MC2 and ATP5MF) or (ATP5MC2 and NSF and ATP5MF and ATP5PD and ATP5ME and ATP5PB and ATP5MG and ATP5PF) or (ATP5MG and NSF and ATP5MC1 and ATP5MF and ATP5PB and ATP5PD and ATP5PF and ATP5ME) or (ATP5MC3 and NSF and ATP5PB and ATP5PD and ATP5ME and ATP5MG and ATP5PF and ATP5MF) or (ATP5MG and NSF and ATP5PD and ATP5PB and ATP5MF and ATP5PF and ATP5ME and ATP5MC3) or (ATP5MG and NSF and ATP5PD and ATP5MF and ATP5MC1 and ATP5PF and ATP5ME and ATP5PB) or (ATP5MG and ATP5MC2 and NSF and ATP5PD and ATP5MF and ATP5PB and ATP5PF and ATP5ME) or (ATP5MG and NSF and ATP5PD and ATP5MF and ATP5PF and ATP5ME and ATP5MC3 and ATP5PB) or (ATP5MC2 and NSF and ATP5PB and ATP5PD and ATP5ME and ATP5MG and ATP5MF and ATP5PF) or (ATP5MC3 and NSF and ATP5PB and ATP5PD and ATP5ME and ATP5MG and ATP5MF and ATP5PF) or (ATP5MC3 and NSF and ATP5MF and ATP5PD and ATP5ME and ATP5PB and ATP5MG and ATP5PF) or (ATP5MG and NSF and ATP5MC1 and ATP5PF and ATP5MF and ATP5PB and ATP5PD and ATP5ME) or (ATP5MG and NSF and ATP5MC1 and ATP5MF and ATP5PD and ATP5PF and ATP5ME and ATP5PB) or (NSF and ATP5MF and ATP5PF and ATP5PB and ATP5PD and ATP5ME and ATP5MC3 and ATP5MG) or (ATP5MG and NSF and ATP5MC1 and ATP5PD and ATP5PB and ATP5PF and ATP5MF and ATP5ME) or (NSF and ATP5PF and ATP5PB and ATP5PD and ATP5ME and ATP5MC3 and ATP5MG and ATP5MF) or (ATP5MG and NSF and ATP5PD and ATP5MC2 and ATP5PB and ATP5PF and ATP5MF and ATP5ME) or (ATP5MG and NSF and ATP5PD and ATP5MF and ATP5PB and ATP5PF and ATP5ME and ATP5MC3) or (ATP5MC3 and NSF and ATP5MF and ATP5PB and ATP5PD and ATP5PF and ATP5ME and ATP5MG) or (NSF and ATP5MF and ATP5PB and ATP5PF and ATP5PD and ATP5ME and ATP5MC3 and ATP5MG) or (ATP5MG and NSF and ATP5PD and ATP5MF and ATP5PB and ATP5PF and ATP5MC3 and ATP5ME) or (ATP5MC3 and ATP5MG and NSF and ATP5PD and ATP5PF and ATP5MF and ATP5ME and ATP5PB) or (ATP5MG and NSF and ATP5PD and ATP5PB and ATP5PF and ATP5MF and ATP5MC1 and ATP5ME) or (NSF and ATP5MF and ATP5PB and ATP5PD and ATP5ME and ATP5MG and ATP5PF and ATP5MC3) or (ATP5MG and NSF and ATP5MC1 and ATP5PD and ATP5PB and ATP5PF and ATP5MF and ATP5ME) or (NSF and ATP5PB and ATP5PD and ATP5PF and ATP5ME and ATP5MG and ATP5MC2 and ATP5MF) or (NSF and ATP5PD and ATP5PF and ATP5MC1 and ATP5ME and ATP5PB and ATP5MG and ATP5MF) or (NSF and ATP5PD and ATP5ME and ATP5PB and ATP5MG and ATP5MC2 and ATP5MF and ATP5PF) or (ATP5MC2 and NSF and ATP5PB and ATP5PD and ATP5ME and ATP5MG and ATP5MF and ATP5PF) or (ATP5MC3 and ATP5MG and NSF and ATP5PD and ATP5MF and ATP5PF and ATP5ME and ATP5PB) or (ATP5MG and NSF and ATP5MC1 and ATP5PB and ATP5PF and ATP5MF and ATP5PD and ATP5ME) or (ATP5MG and NSF and ATP5MC1 and ATP5PD and ATP5MF and ATP5PB and ATP5PF and ATP5ME) or (ATP5MG and NSF and ATP5PD and ATP5PB and ATP5PF and ATP5MF and ATP5MC3 and ATP5ME) or (NSF and ATP5PB and ATP5PD and ATP5ME and ATP5MG and ATP5MC2 and ATP5PF and ATP5MF) or (ATP5MG and NSF and ATP5PD and ATP5MF and ATP5MC2 and ATP5PF and ATP5ME and ATP5PB) or (NSF and ATP5MF and ATP5PB and ATP5PD and ATP5ME and ATP5MC3 and ATP5MG and ATP5PF) or (NSF and ATP5MF and ATP5PD and ATP5ME and ATP5MC3 and ATP5PB and ATP5MG and ATP5PF) or (NSF and ATP5MF and ATP5PF and ATP5PD and ATP5ME and ATP5PB and ATP5MG and ATP5MC3) or (ATP5MG and NSF and ATP5PD and ATP5PB and ATP5PF and ATP5MF and ATP5MC2 and ATP5ME) or (ATP5MC3 and NSF and ATP5PD and ATP5ME and ATP5PB and ATP5MG and ATP5MF and ATP5PF) or (ATP5MG and ATP5MC2 and NSF and ATP5PD and ATP5MF and ATP5PB and ATP5PF and ATP5ME) or (NSF and ATP5PB and ATP5PD and ATP5ME and ATP5MC3 and ATP5MG and ATP5MF and ATP5PF) or (ATP5MG and NSF and ATP5PD and ATP5MF and ATP5MC2 and ATP5PB and ATP5PF and ATP5ME) or (ATP5MC3 and ATP5MG and NSF and ATP5PD and ATP5PB and ATP5PF and ATP5MF and ATP5ME) or (ATP5MC3 and ATP5MG and NSF and ATP5PD and ATP5PF and ATP5MF and ATP5ME and ATP5PB) or (ATP5MG and NSF and ATP5PD and ATP5PB and ATP5MF and ATP5PF and ATP5MC1 and ATP5ME) or (NSF and ATP5PB and ATP5PD and ATP5PF and ATP5MC1 and ATP5ME and ATP5MG and ATP5MF) or (ATP5MC2 and NSF and ATP5PD and ATP5ME and ATP5PB and ATP5MG and ATP5MF and ATP5PF) or (ATP5MC2 and NSF and ATP5MF and ATP5PB and ATP5PD and ATP5ME and ATP5MG and ATP5PF) or (ATP5MG and NSF and ATP5PD and ATP5PB and ATP5MF and ATP5MC1 and ATP5PF and ATP5ME) or (ATP5MG and NSF and ATP5MC1 and ATP5MF and ATP5PB and ATP5PF and ATP5PD and ATP5ME) or (ATP5MC3 and ATP5MG and NSF and ATP5PD and ATP5PF and ATP5MF and ATP5PB and ATP5ME) or (NSF and ATP5PB and ATP5PD and ATP5ME and ATP5MG and ATP5MC2 and ATP5MF and ATP5PF)or (ATP5MC3 and ATP5MG and NSF and ATP5PD and ATP5PB and ATP5PF and ATP5MF and ATP5ME) or (ATP5MG and NSF and ATP5PD and ATP5MF and ATP5PF and ATP5ME and ATP5MC3 and ATP5PB) or (NSF and ATP5PB and ATP5PF and ATP5PD and ATP5MC1 and ATP5ME and ATP5MG and ATP5MF) or (ATP5MG and NSF and ATP5MC1 and ATP5PD and ATP5MF and ATP5PF and ATP5ME and ATP5PB) or (ATP5MG and NSF and ATP5PD and ATP5MF and ATP5PB and ATP5PF and ATP5MC1 and ATP5ME) or (NSF and ATP5MF and ATP5PB and ATP5PD and ATP5MC1 and ATP5ME and ATP5MG and ATP5PF) or (ATP5MG and ATP5MC2 and NSF and ATP5PD and ATP5PB and ATP5MF and ATP5PF and ATP5ME)) and (ATP5PO and ATP5MGL and DMAC2L)

82. "NADH Dehydrogenase, Mitochondrial", EC 1.6.99.3
   5 Hydrogen Ion [mitochondrion] + NADH [mitochondrion] + Ubiquinone-1 [mitochondrion] → NAD [mitochondrion] + QH2 [mitochondrion] + 4 Hydrogen Ion [compartment i]
   Genes: (NDUFB9 and NDUFS2 and NDUFS1 and NDUFA6 and NDUFA12 and NDUFB3 and NDUFB4 and NDUFS6 and NDUFC2 and NDUFA3 and NDUFA1 and NDUFS7 and NDUFS8 and NDUFB6 and NDUFC1 and NDUFA10 and NDUFS5 and NDUFB10 and MT-ND3 and TUSC3 and NDUFS3 and MT-ND6 and MT-ND4L and NDUFB1 and NDUFA7 and NDUFV1 and NDUFA5 and MT-ND4 and COXFA4 and NDUFA13 and NDUFB8 and NDUFA9 and NDUFA11 and NDUFB5 and NDUFS4 and NDUFB7 and MT-ND2 and NDUFA2 and NDUFA8 and NDUFB2 and MT-ND1 and NDUFV3 and NDUFAB1 and NDUFV2 and MT-ND5) or (NDUFB9 and NDUFS2 and NDUFS1 and NDUFA12 and NDUFA6 and NDUFB3 and NDUFB4 and NDUFS6 and NDUFA3 and NDUFC2 and NDUFA1 and NDUFS7 and NDUFS8 and TUSC3 and NDUFC1 and NDUFV3 and NDUFA10 and NDUFS5 and NDUFB10 and MT-ND3 and NDUFS3 and MT-ND6 and NDUFB6 and MT-ND4L and NDUFB1 and NDUFA7 and NDUFA5 and NDUFV1 and MT-ND4 and COXFA4 and NDUFA13 and NDUFB8 and NDUFA9 and NDUFA11 and NDUFB5 and NDUFS4 and MT-ND2 and NDUFB7 and NDUFA2 and NDUFA8 and NDUFB2 and NDUFAB1 and MT-ND1 and MT-ND5 and NDUFV2) or (NDUFB9 and NDUFS2 and NDUFS1 and NDUFA12 and NDUFA6 and NDUFB3 and NDUFB4 and NDUFS6 and NDUFC2 and NDUFA3 and NDUFS7 and NDUFA1 and NDUFS8 and TUSC3 and NDUFB6 and NDUFC1 and NDUFA10 and NDUFS5 and NDUFB10 and MT-ND3 and NDUFS3 and MT-ND6 and MT-ND4L and NDUFB1 and NDUFA7 and NDUFA5 and NDUFV1 and MT-ND4 and COXFA4 and NDUFA13 and NDUFB8 and NDUFA9 and NDUFB5 and NDUFA11 and NDUFS4 and MT-ND2 and NDUFB7 and NDUFA2 and NDUFA8 and NDUFB2 and NDUFV3 and NDUFAB1 and MT-ND1 and MT-ND5 and NDUFV2) or (NDUFB9 and NDUFS2 and NDUFS1 and NDUFA6 and NDUFA12 and NDUFB3 and NDUFB4 and NDUFS6 and NDUFC2 and NDUFA3 and NDUFS7 and NDUFA1 and NDUFS8 and NDUFC1 and NDUFA10 and NDUFS5 and MT-ND3 and NDUFB10 and NDUFS3 and TUSC3 and MT-ND6 and NDUFB6 and MT-ND4L and NDUFB1 and NDUFA7 and NDUFV1 and NDUFA5 and MT-ND4 and COXFA4 and NDUFA13 and NDUFB8 and NDUFA9 and NDUFB5 and NDUFA11 and NDUFS4 and NDUFB7 and MT-ND2 and NDUFA2 and NDUFA8 and NDUFB2 and NDUFAB1 and MT-ND1 and NDUFV3 and NDUFV2 and MT-ND5) or (NDUFB9 and NDUFS2 and NDUFS1 and NDUFA12 and NDUFA6 and NDUFB3 and NDUFB4 and NDUFS6 and NDUFA3 and NDUFC2 and NDUFA1 and NDUFS7 and NDUFS8 and NDUFC1 and NDUFV3 and NDUFA10 and NDUFS5 and NDUFB10 and MT-ND3 and NDUFS3 and TUSC3 and MT-ND6 and MT-ND4L and NDUFB6 and NDUFB1 and NDUFA7 and NDUFV1 and NDUFA5 and MT-ND4 and COXFA4 and NDUFA13 and NDUFB8 and NDUFA9 and NDUFA11 and NDUFB5 and NDUFS4 and NDUFB7 and MT-ND2 and NDUFA2 and NDUFA8 and NDUFB2 and NDUFAB1 and MT-ND1 and MT-ND5 and NDUFV2) or (NDUFB9 and NDUFS2 and NDUFS1 and NDUFA12 and NDUFA6 and NDUFB3 and NDUFB4 and NDUFS6 and NDUFA3 and NDUFC2 and NDUFS7 and NDUFA1 and NDUFS8 and NDUFB6 and NDUFC1 and NDUFV3 and NDUFA10 and NDUFS5 and MT-ND3 and NDUFB10 and NDUFS3 and TUSC3 and MT-ND6 and MT-ND4L and NDUFB1 and NDUFA7 and NDUFV1 and NDUFA5 and MT-ND4 and COXFA4 and NDUFA13 and NDUFB8 and NDUFA9 and NDUFA11 and NDUFB5 and NDUFS4 and NDUFB7 and MT-ND2 and NDUFA2 and NDUFA8 and NDUFB2 and MT-ND1 and NDUFAB1 and NDUFV2 and MT-ND5) or (NDUFB9 and NDUFS2 and NDUFS1 and NDUFA6 and NDUFA12 and NDUFB3 and NDUFB4 and NDUFS6 and NDUFC2 and NDUFA3 and NDUFA1 and NDUFS7 and NDUFS8 and TUSC3 and NDUFC1 and NDUFA10 and NDUFS5 and MT-ND3 and NDUFB10 and NDUFS3 and MT-ND6 and NDUFB6 and MT-ND4L and NDUFB1 and NDUFA7 and NDUFV1 and NDUFA5 and MT-ND4 and COXFA4 and NDUFA13 and NDUFB8 and NDUFA9 and NDUFB5 and NDUFA11 and NDUFS4 and NDUFB7 and MT-ND2 and NDUFA2 and NDUFA8 and NDUFB2 and MT-ND1 and NDUFV3 and NDUFAB1 and MT-ND5 and NDUFV2) or (NDUFB9 and NDUFS2 and NDUFS1 and NDUFA6 and NDUFA12 and NDUFB3 and NDUFB4 and NDUFS6 and NDUFC2 and NDUFA3 and NDUFS7 and NDUFA1 and NDUFS8 and TUSC3 and NDUFB6 and NDUFC1 and NDUFV3 and NDUFA10 and NDUFS5 and MT-ND3 and NDUFB10 and NDUFS3 and MT-ND6 and MT-ND4L and NDUFB1 and NDUFA7 and NDUFA5 and NDUFV1 and MT-ND4 and COXFA4 and NDUFA13 and NDUFB8 and NDUFA9 and NDUFB5 and NDUFA11 and NDUFS4 and NDUFB7 and MT-ND2 and NDUFA2 and NDUFA8 and NDUFB2 and NDUFAB1 and MT-ND1 and MT-ND5 and NDUFV2 and NDUFB11)

83. "Cytochrome C Oxidase, Mitochondrial Complex Iv"
   Oxygen [mitochondrion] + 8 Hydrogen Ion [mitochondrion] + 4 Ferrocytochrome C [mitochondrion] → 2 Water [mitochondrion] + 4 Ferricytochrome C [mitochondrion] + 4 Hydrogen Ion [compartment i]
   Genes: (UQCRC1 and UQCRH and MT-CYB and UQCR11 and UQCR10 and UQCRC2 and CYC1 and UQCRFS1 and UQCRQ and UQCRB and COX6A1 and COX7A2 and COX6B1 and COX7C and COX4I1 and COX7B and COX5B and COX6A2 and COX6C and COX7B2 and COX8A and COX5A and COX8C) or (UQCRC1 and UQCRH and UQCR10 and UQCR11 and MT-CYB and UQCRC2 and UQCRFS1 and CYC1 and UQCRQ and UQCRB and COX6A1 and COX7A2 and COX6B1 and COX7C and COX4I1 and COX7B and COX5B and COX6A2 and COX6C and COX7B2 and COX8A and COX5A and COX8C)

84. Sn-Glycerol-3-Phosphate: (Acceptor) 2-Oxidoreductase
   Ubiquinone-1 [mitochondrion] + Glycerol 3-phosphate [cytosol] → Dihydroxyacetone phosphate [cytosol] + QH2 [mitochondrion]
   Genes: GPD2

85. Glycerophosphate Shuttle for Trasnfer of Reducing Equivalents
   FAD + Glycerol 3-phosphate → FADH + Dihydroxyacetone phosphate  (mitochondrion)

86. Complex Ii Reaction for Respiratory Chain
   FADH + Ubiquinone-1 → FAD + QH2  (mitochondrion)
   Genes: (ETFDH and ETFB and ETFA) or (ETFB and ETFA)

87. Inorganic Diphosphatase, EC 3.6.1.1
   Water + Pyrophosphate → Hydrogen Ion + 2 Phosphate  (cytosol)

88. Inorganic Diphosphatase, EC 3.6.1.1
   Water + Pyrophosphate → Hydrogen Ion + 2 Phosphate  (mitochondrion)
   Genes: PPA2 or PPA2 or PPA2 or PPA2

89. "Ubiquinol-6 Cytochrome C Reductase, Complex Iii"
   2 Hydrogen Ion [mitochondrion] + 2 Ferricytochrome C [mitochondrion] + QH2 [mitochondrion] → Ubiquinone-1 [mitochondrion] + 2 Ferrocytochrome C [mitochondrion] + 4 Hydrogen Ion [compartment i]
   Genes: (UQCRC1 and UQCRH and MT-CYB and UQCR10 and UQCR11 and UQCRC2 and UQCRFS1 and CYC1 and UQCRQ and UQCRB) or (UQCRC1 and UQCRH and MT-CYB and UQCR10 and UQCR11 and UQCRC2 and CYC1 and UQCRFS1 and UQCRQ and UQCRB)

90. "Cytochrome C Oxidase, Mitochondrial Complex Iv"
   Oxygen [mitochondrion] + 7.92 Hydrogen Ion [mitochondrion] + 4 Ferrocytochrome C [mitochondrion] → 1.96 Water [mitochondrion] + 4 Ferricytochrome C [mitochondrion] + 0.02 Superoxide [mitochondrion] + 4 Hydrogen Ion [compartment i]
   Genes: COX8A and COX7A2 and COX5B and COX4I1 and COX8C and COX7A2L and COX7C and MT-CO1 and COX7B and COX6A2 and COX6C and MT-CO2 and COX5A and COX6B2 and MT-CO3 and COX7B2 and COX7A1 and COX6B1 and COX4I2 and COX6A1

Subsystem: Oxidative phosphorylation